Pathway: Metabolic pathways - Leptospira noguchii (part 3 of 5)
KEGG pathway lno01100
Organism: Leptospira noguchii (Prokaryotes > Bacteria > Spirochaetota > Leptospira)
Genes are placed on KEGG's reference pathway by orthology. The organism may not use every step.

[Methionine salvage pathway (module M00034, partly present)]
* Alternative to steps 4-5: 5'-Methylthioadenosine <=> S-Methyl-5-thio-D-ribose 1-phosphate. 5'-Methylthioadenosine + Orthophosphate <=> Adenine + S-Methyl-5-thio-D-ribose 1-phosphate (R01402, EC 2.4.2.28). Catalysed by 5'-methylthioadenosine phosphorylase: mtnP (MAL08_17260); purine-nucleoside/S-methyl-5'-thioadenosine phosphorylase / adenosine deaminase: MAL08_09505.
6) S-Methyl-5-thio-D-ribose 1-phosphate <=> S-Methyl-5-thio-D-ribulose 1-phosphate (R04420, EC 5.3.1.23). Catalysed by methylthioribose-1-phosphate isomerase: mtnA (MAL08_12385).
7) S-Methyl-5-thio-D-ribulose 1-phosphate <=> 2,3-Diketo-5-methylthiopentyl-1-phosphate. S-Methyl-5-thio-D-ribulose 1-phosphate <=> 2,3-Diketo-5-methylthiopentyl-1-phosphate + H2O (R07392, EC 4.2.1.109). Catalysed by methylthioribulose-1-phosphate dehydratase: mtnB (MAL08_18360).
8) 2,3-Diketo-5-methylthiopentyl-1-phosphate <=> 2-Hydroxy-3-keto-5-methylthiopentenyl-1-phosphate. Reaction R07393. No gene is listed for this step.
9) 2-Hydroxy-3-keto-5-methylthiopentenyl-1-phosphate <=> 1,2-Dihydroxy-5-(methylthio)pent-1-en-3-one. Reaction R07394. No gene is listed for this step.
* Alternative to steps 8-9: 2,3-Diketo-5-methylthiopentyl-1-phosphate <=> 1,2-Dihydroxy-5-(methylthio)pent-1-en-3-one. 2,3-Diketo-5-methylthiopentyl-1-phosphate + H2O <=> 1,2-Dihydroxy-5-(methylthio)pent-1-en-3-one + Orthophosphate (R07395, EC 3.1.3.77). Catalysed by enolase-phosphatase E1: mtnC (MAL08_04150).
10) 1,2-Dihydroxy-5-(methylthio)pent-1-en-3-one <=> 4-Methylthio-2-oxobutanoic acid. 1,2-Dihydroxy-5-(methylthio)pent-1-en-3-one + Oxygen <=> 4-Methylthio-2-oxobutanoic acid + Formate (R07364, EC 1.13.11.54). Catalysed by 1,2-dihydroxy-3-keto-5-methylthiopentene dioxygenase: MAL08_18355.
11) 4-Methylthio-2-oxobutanoic acid => L-Methionine. Reaction R07396 or R12507. No gene is listed for this step.

[Methionine biosynthesis, aspartate => homoserine => methionine (module M00017, partly present)]
1) L-Aspartate <=> 4-Phospho-L-aspartate. Reaction R00480 (MAL08_14655), as in step 1 of module M00527.
2) 4-Phospho-L-aspartate <=> L-Aspartate 4-semialdehyde. Reaction R02291 (asd), as in step 2 of module M00527.
3) L-Aspartate 4-semialdehyde <=> L-Homoserine. Reaction R01773 (MAL08_02440), as in step 3 of module M00018. Alternatively: Reaction R01775 (MAL08_02440), as in step 3 of module M00018.
4) L-Homoserine <=> O-Succinyl-L-homoserine. Succinyl-CoA + L-Homoserine <=> CoA + O-Succinyl-L-homoserine (R01777, EC 2.3.1.46). Catalysed by homoserine O-acetyltransferase/O-succinyltransferase: MAL08_08685.
5) O-Succinyl-L-homoserine <=> L-Cystathionine. O-Succinyl-L-homoserine + L-Cysteine <=> L-Cystathionine + Succinate (R03260, EC 2.5.1.48). Catalysed by cystathionine gamma-synthase: MAL08_00530.
6) From the product of step 3: L-Homoserine <=> O-Phospho-L-homoserine. Reaction R01771 (thrB), as in step 4 of module M00018.
7) O-Phospho-L-homoserine <=> L-Cystathionine. Reaction R13363. No gene is listed for this step.
8) L-Cystathionine <=> L-Homocysteine. Reaction R01286. No gene is listed for this step.
9) L-Homocysteine <=> L-Methionine. 5-Methyltetrahydrofolate + L-Homocysteine <=> Tetrahydrofolate + L-Methionine (R00946, EC 2.1.1.13). Catalysed by 5-methyltetrahydrofolate--homocysteine methyltransferase: metH (MAL08_18235).

[C5 isoprenoid biosynthesis, non-mevalonate pathway (module M00096, partly present)]
1) D-Glyceraldehyde 3-phosphate + Pyruvate <=> 1-Deoxy-D-xylulose 5-phosphate. Pyruvate + D-Glyceraldehyde 3-phosphate <=> 1-Deoxy-D-xylulose 5-phosphate + CO2 (R05636, EC 2.2.1.7). Catalysed by 1-deoxy-D-xylulose-5-phosphate synthase: dxs (MAL08_04930).
2) 1-Deoxy-D-xylulose 5-phosphate <=> 2-C-Methyl-D-erythritol 4-phosphate. 2-C-Methyl-D-erythritol 4-phosphate + NADP+ <=> 1-Deoxy-D-xylulose 5-phosphate + NADPH + H+ (R05688, EC 1.1.1.267). Catalysed by 1-deoxy-D-xylulose-5-phosphate reductoisomerase: dxr (MAL08_04895).
3) 2-C-Methyl-D-erythritol 4-phosphate <=> 4-(Cytidine 5'-diphospho)-2-C-methyl-D-erythritol. 2-C-Methyl-D-erythritol 4-phosphate + CTP <=> 4-(Cytidine 5'-diphospho)-2-C-methyl-D-erythritol + Diphosphate (R05633, EC 2.7.7.60). Catalysed by 2-C-methyl-D-erythritol 4-phosphate cytidylyltransferase: MAL08_05090.
4) 4-(Cytidine 5'-diphospho)-2-C-methyl-D-erythritol <=> 2-Phospho-4-(cytidine 5'-diphospho)-2-C-methyl-D-erythritol. 4-(Cytidine 5'-diphospho)-2-C-methyl-D-erythritol + ATP <=> 2-Phospho-4-(cytidine 5'-diphospho)-2-C-methyl-D-erythritol + ADP (R05634, EC 2.7.1.148). Catalysed by 4-diphosphocytidyl-2-C-methyl-D-erythritol kinase: MAL08_15015.
5) 2-Phospho-4-(cytidine 5'-diphospho)-2-C-methyl-D-erythritol <=> 2-C-Methyl-D-erythritol 2,4-cyclodiphosphate. 2-Phospho-4-(cytidine 5'-diphospho)-2-C-methyl-D-erythritol <=> 2-C-Methyl-D-erythritol 2,4-cyclodiphosphate + CMP (R05637, EC 4.6.1.12). Catalysed by 2-C-methyl-D-erythritol 2,4-cyclodiphosphate synthase: ispF (MAL08_02635).
6) 2-C-Methyl-D-erythritol 2,4-cyclodiphosphate <=> 1-Hydroxy-2-methyl-2-butenyl 4-diphosphate. 2-C-Methyl-D-erythritol 2,4-cyclodiphosphate + 2 Reduced ferredoxin <=> 1-Hydroxy-2-methyl-2-butenyl 4-diphosphate + H2O + 2 Oxidized ferredoxin (R08689, EC 1.17.7.1). Catalysed by (E)-4-hydroxy-3-methylbut-2-enyl-diphosphate synthase: ispG (MAL08_13510). Alternatively: 1-Hydroxy-2-methyl-2-butenyl 4-diphosphate + H2O + Oxidized flavodoxin <=> 2-C-Methyl-D-erythritol 2,4-cyclodiphosphate + Reduced flavodoxin (R10859, EC 1.17.7.3). Catalysed by (E)-4-hydroxy-3-methylbut-2-enyl-diphosphate synthase: ispG.
7) 1-Hydroxy-2-methyl-2-butenyl 4-diphosphate <=> Isopentenyl diphosphate. 1-Hydroxy-2-methyl-2-butenyl 4-diphosphate + 2 Reduced ferredoxin + 2 H+ <=> Isopentenyl diphosphate + 2 Oxidized ferredoxin + H2O (R05884, EC 1.17.7.4). Catalysed by 4-hydroxy-3-methylbut-2-en-1-yl diphosphate reductase: ispH (MAL08_10420).
8) Isopentenyl diphosphate <=> Dimethylallyl diphosphate. Reaction R01123. No gene is listed for this step.

[Ethylmalonyl pathway (module M00373, partly present)]
1) Acetyl-CoA <=> Acetoacetyl-CoA. Reaction R00238 (MAL08_13435, MAL08_16745, MAL08_06570, MAL08_16675), as in step 28 of module M00087.
2) Acetoacetyl-CoA <=> (R)-3-Hydroxybutanoyl-CoA. Reaction R01977. No gene is listed for this step.
3) (R)-3-Hydroxybutanoyl-CoA <=> Crotonoyl-CoA. (R)-3-Hydroxybutanoyl-CoA <=> Crotonoyl-CoA + H2O (R03027, EC 4.2.1.55). Catalysed by 3-hydroxybutyryl-CoA dehydratase: MAL08_16680.
4) Crotonoyl-CoA <=> (2S)-Ethylmalonyl-CoA. (2S)-Ethylmalonyl-CoA + NADP+ <=> Crotonoyl-CoA + CO2 + NADPH + H+ (R09291, EC 1.3.1.85). Catalysed by crotonyl-CoA carboxylase/reductase: ccrA (MAL08_01270).
5) (2S)-Ethylmalonyl-CoA <=> (2R)-Ethylmalonyl-CoA. Reaction R09979. No gene is listed for this step.
6) (2R)-Ethylmalonyl-CoA <=> (2S)-Methylsuccinyl-CoA (R09292, EC 5.4.99.63). Catalysed by ethylmalonyl-CoA mutase: MAL08_18090.
7) (2S)-Methylsuccinyl-CoA <=> 2-Methylfumaryl-CoA. (2S)-Methylsuccinyl-CoA + Electron-transferring flavoprotein <=> 2-Methylfumaryl-CoA + Reduced electron-transferring flavoprotein (R09293, EC 1.3.8.12). Catalysed by (2S)-methylsuccinyl-CoA dehydrogenase: MAL08_02195.
8) 2-Methylfumaryl-CoA <=> L-erythro-3-Methylmalyl-CoA. L-erythro-3-Methylmalyl-CoA <=> 2-Methylfumaryl-CoA + H2O (R05076, EC 4.2.1.148). Catalysed by 2-methylfumaryl-CoA hydratase: MAL08_06760.
9) L-erythro-3-Methylmalyl-CoA <=> Propanoyl-CoA + Glyoxylate. Reaction R00934. No gene is listed for this step.
10) Glyoxylate <=> L-Malyl-CoA. Reaction R00473. No gene is listed for this step.
11) L-Malyl-CoA <=> (S)-Malate. Reaction R10612. No gene is listed for this step.
12) From the product of step 9: Propanoyl-CoA <=> (S)-Methylmalonyl-CoA. Reaction R01859. No gene is listed for this step.
13) (S)-Methylmalonyl-CoA <=> (R)-Methylmalonyl-CoA. Reaction R02765. No gene is listed for this step.
14) (R)-Methylmalonyl-CoA <=> Succinyl-CoA (R00833, EC 5.4.99.2). Catalysed by methylmalonyl-CoA mutase: scpA (MAL08_18455), MAL08_18460.

[Heme biosynthesis, bacteria, glutamyl-tRNA => coproporphyrin III => heme (module M00926, partly present)]
1) L-Glutamyl-tRNA(Glu) <=> (S)-4-Amino-5-oxopentanoate. Reaction R04109 (MAL08_17750), as in step 2 of module M00121.
2) (S)-4-Amino-5-oxopentanoate <=> 5-Aminolevulinate. Reaction R02272 (MAL08_08405, MAL08_11205, MAL08_17765), as in step 3 of module M00121.
3) 5-Aminolevulinate <=> Porphobilinogen. Reaction R00036 (hemB), as in step 4 of module M00121.
4) Porphobilinogen <=> Hydroxymethylbilane. Reaction R00084 (MAL08_17755), as in step 5 of module M00121.
5) Hydroxymethylbilane <=> Uroporphyrinogen III. Reaction R03165. No gene is listed for this step.
6) Uroporphyrinogen III <=> Coproporphyrinogen III. Reaction R03197 (MAL08_17780), as in step 7 of module M00121.
7) Coproporphyrinogen III <=> Coproporphyrin III. Coproporphyrinogen III + 3 Oxygen <=> Coproporphyrin III + 3 Hydrogen peroxide (R04178, EC 1.3.3.15). Catalysed by protoporphyrinogen/coproporphyrinogen III oxidase: hemG.
8) Coproporphyrin III <=> Fe-coproporphyrin III. Fe-coproporphyrin III + 2 H+ <=> Coproporphyrin III + Fe2+ (R11329, EC 4.99.1.9). Catalysed by protoporphyrin/coproporphyrin ferrochelatase: hemH.
9) Fe-coproporphyrin III <=> Heme. Reaction R11522. No gene is listed for this step.

[Cobalamin biosynthesis, aerobic, uroporphyrinogen III => precorrin 2 => cobyrinate a,c-diamide (module M00925, partly present)]
1) Uroporphyrinogen III <=> Precorrin 2. Reaction R03194 (cobA), as in step 1 of module M00924.
2) Precorrin 2 <=> Precorrin 3A. S-Adenosyl-L-methionine + Precorrin 2 <=> S-Adenosyl-L-homocysteine + Precorrin 3A + H+ (R03948, EC 2.1.1.130). Catalysed by precorrin-2/cobalt-factor-2 C20-methyltransferase: cobI.
3) Precorrin 3A <=> Precorrin 3B. Reaction R05217. No gene is listed for this step.
4) Precorrin 3B <=> Precorrin 4. S-Adenosyl-L-methionine + Precorrin 3B <=> S-Adenosyl-L-homocysteine + Precorrin 4 (R05180, EC 2.1.1.131). Catalysed by precorrin-3B C17-methyltransferase / cobalt-factor III methyltransferase: cobJ.
5) Precorrin 4 <=> Precorrin 5. S-Adenosyl-L-methionine + Precorrin 4 <=> S-Adenosyl-L-homocysteine + Precorrin 5 (R05181, EC 2.1.1.133). Catalysed by precorrin-4/cobalt-precorrin-4 C11-methyltransferase: cobM.
6) Precorrin 5 <=> Precorrin 6X. Reaction R05219. No gene is listed for this step.
7) Precorrin 6X <=> Precorrin 6Y. Reaction R05150. No gene is listed for this step.
8) Precorrin 6Y <=> Precorrin 8X. 2 S-Adenosyl-L-methionine + Precorrin 6Y <=> 2 S-Adenosyl-L-homocysteine + Precorrin 8X + CO2 (R05149, EC 2.1.1.132). Catalysed by precorrin-6B C5,15-methyltransferase / cobalt-precorrin-6B C5,C15-methyltransferase: MAL08_18875.
9) Precorrin 8X <=> Hydrogenobyrinate (R05177, EC 5.4.99.61). Catalysed by precorrin-8X/cobalt-precorrin-8 methylmutase: cbiC.
10) Hydrogenobyrinate <=> Hydrogenobyrinate a,c diamide. Hydrogenobyrinate + 2 L-Glutamine + 2 ATP + 2 H2O <=> Hydrogenobyrinate a,c diamide + 2 Orthophosphate + 2 L-Glutamate + 2 ADP (R05224, EC 6.3.5.9). Catalysed by cobyrinic acid a,c-diamide synthase: MAL08_18905.
11) Hydrogenobyrinate a,c diamide <=> Cob(II)yrinate a,c diamide. Reaction R05227. No gene is listed for this step.

[Shikimate pathway, phosphoenolpyruvate + erythrose-4P => chorismate (module M00022, partly present)]
1) Phosphoenolpyruvate + D-Erythrose 4-phosphate <=> 2-Dehydro-3-deoxy-D-arabino-heptonate 7-phosphate. Phosphoenolpyruvate + D-Erythrose 4-phosphate + H2O <=> 2-Dehydro-3-deoxy-D-arabino-heptonate 7-phosphate + Orthophosphate (R01826, EC 2.5.1.54). Catalysed by 3-deoxy-7-phosphoheptulonate synthase: MAL08_01635.
2) 2-Dehydro-3-deoxy-D-arabino-heptonate 7-phosphate <=> 3-Dehydroquinate. 2-Dehydro-3-deoxy-D-arabino-heptonate 7-phosphate <=> 3-Dehydroquinate + Orthophosphate (R03083, EC 4.2.3.4). Catalysed by 3-dehydroquinate synthase: aroB (MAL08_18145).
3) 3-Dehydroquinate <=> 3-Dehydroshikimate. 3-Dehydroquinate <=> 3-Dehydroshikimate + H2O (R03084, EC 4.2.1.10). Catalysed by 3-dehydroquinate dehydratase I: MAL08_00210.
4) 3-Dehydroshikimate <=> Shikimate. Reaction R02413. No gene is listed for this step.
5) Shikimate <=> Shikimate 3-phosphate. ATP + Shikimate <=> ADP + Shikimate 3-phosphate (R02412, EC 2.7.1.71). Catalysed by shikimate kinase: MAL08_18685.
6) Shikimate 3-phosphate <=> 5-O-(1-Carboxyvinyl)-3-phosphoshikimate. Phosphoenolpyruvate + Shikimate 3-phosphate <=> Orthophosphate + 5-O-(1-Carboxyvinyl)-3-phosphoshikimate (R03460, EC 2.5.1.19). Catalysed by 3-phosphoshikimate 1-carboxyvinyltransferase: aroA (MAL08_06135).
7) 5-O-(1-Carboxyvinyl)-3-phosphoshikimate <=> Chorismate. 5-O-(1-Carboxyvinyl)-3-phosphoshikimate <=> Chorismate + Orthophosphate (R01714, EC 4.2.3.5). Catalysed by chorismate synthase: aroC (MAL08_00720).

[De novo pyrimidine biosynthesis, glutamine (+ PRPP) => UMP (module M00051, partly present)]
1) L-Glutamine <=> Carbamoyl phosphate. 2 ATP + L-Glutamine + HCO3- + H2O <=> 2 ADP + Orthophosphate + L-Glutamate + Carbamoyl phosphate (R00575, EC 6.3.5.5). Catalysed by carbamoyl-phosphate synthase large subunit: carB (MAL08_14585); carbamoyl-phosphate synthase small subunit: carA (MAL08_06050).
2) Carbamoyl phosphate <=> N-Carbamoyl-L-aspartate. Carbamoyl phosphate + L-Aspartate <=> Orthophosphate + N-Carbamoyl-L-aspartate (R01397, EC 2.1.3.2). Catalysed by aspartate carbamoyltransferase catalytic subunit: pyrB (MAL08_03865).
3) N-Carbamoyl-L-aspartate <=> (S)-Dihydroorotate. (S)-Dihydroorotate + H2O <=> N-Carbamoyl-L-aspartate (R01993, EC 3.5.2.3). Catalysed by dihydroorotase: MAL08_02450.
4) (S)-Dihydroorotate <=> Orotate. (S)-Dihydroorotate + Quinone <=> Orotate + Hydroquinone (R01868, EC 1.3.5.2). Catalysed by dihydroorotate dehydrogenase: MAL08_17425.
5) Orotate + 5-Phospho-alpha-D-ribose 1-diphosphate <=> Orotidine 5'-phosphate. Orotidine 5'-phosphate + Diphosphate <=> Orotate + 5-Phospho-alpha-D-ribose 1-diphosphate (R01870, EC 2.4.2.10). Catalysed by orotate phosphoribosyltransferase: pyrE (MAL08_12845).
6) Orotidine 5'-phosphate <=> UMP. Orotidine 5'-phosphate <=> UMP + CO2 (R00965, EC 4.1.1.23). Catalysed by orotidine-5'-phosphate decarboxylase: pyrF (MAL08_19200).

[Arginine biosynthesis, glutamate => acetylcitrulline => arginine (module M00845, partly present)]
1) L-Glutamate <=> N-Acetyl-L-glutamate. Reaction R00259 (argJ), as in step 1 of module M00028.
2) N-Acetyl-L-glutamate <=> N-Acetyl-L-glutamate 5-phosphate. Reaction R02649 (MAL08_06555, argB), as in step 2 of module M00028.
3) N-Acetyl-L-glutamate 5-phosphate <=> N-Acetyl-L-glutamate 5-semialdehyde. Reaction R03443 (argC), as in step 3 of module M00028.
4) N-Acetyl-L-glutamate 5-semialdehyde <=> N-Acetylornithine. Reaction R02283 (MAL08_09490), as in step 4 of module M00028.
5) N-Acetylornithine + Carbamoyl phosphate <=> N-Acetyl-L-citrulline. Reaction R07245. No gene is listed for this step.
6) N-Acetyl-L-citrulline <=> L-Citrulline. Reaction R09107. No gene is listed for this step.
7) L-Citrulline + L-Aspartate <=> N-(L-Arginino)succinate. ATP + L-Citrulline + L-Aspartate <=> AMP + Diphosphate + N-(L-Arginino)succinate (R01954, EC 6.3.4.5). Catalysed by argininosuccinate synthase: MAL08_16880.
8) N-(L-Arginino)succinate <=> L-Arginine + Fumarate. N-(L-Arginino)succinate <=> Fumarate + L-Arginine (R01086, EC 4.3.2.1). Catalysed by argininosuccinate lyase: argH (MAL08_09855).

[Leucine degradation, leucine => acetoacetate + acetyl-CoA (module M00036, partly present)]
1) L-Leucine <=> 4-Methyl-2-oxopentanoate. L-Leucine + 2-Oxoglutarate <=> 4-Methyl-2-oxopentanoate + L-Glutamate (R01090, EC 2.6.1.42). Catalysed by branched-chain amino acid aminotransferase: MAL08_17705.
2) 4-Methyl-2-oxopentanoate + Enzyme N6-(lipoyl)lysine => [Dihydrolipoyllysine-residue (2-methylpropanoyl)transferase] S-(3-methylbutanoyl)dihydrolipoyllysine. Reaction R07601 then R07602. No gene is listed for this step.
3) [Dihydrolipoyllysine-residue (2-methylpropanoyl)transferase] S-(3-methylbutanoyl)dihydrolipoyllysine <=> 3-Methylbutanoyl-CoA + Enzyme N6-(dihydrolipoyl)lysine. Reaction R04097. No gene is listed for this step.
4) Enzyme N6-(dihydrolipoyl)lysine <=> Enzyme N6-(lipoyl)lysine. Reaction R07618 (lpdA), as in step 6 of module M00009.
5) From the product of step 3: 3-Methylbutanoyl-CoA <=> 3-Methylcrotonyl-CoA. 3-Methylbutanoyl-CoA + FAD <=> 3-Methylcrotonyl-CoA + FADH2 (R04095, EC 1.3.8.4, 1.3.8.7). Catalysed by acyl-CoA dehydrogenase: MAL08_05440, MAL08_07930, MAL08_14150, MAL08_15375; isovaleryl-CoA dehydrogenase: MAL08_15835.
6) 3-Methylcrotonyl-CoA <=> 3-Methylglutaconyl-CoA. ATP + 3-Methylcrotonyl-CoA + HCO3- <=> ADP + Orthophosphate + 3-Methylglutaconyl-CoA (R04138, EC 6.4.1.4). Catalysed by 3-methylcrotonyl-CoA carboxylase alpha subunit: MAL08_12045.
7) 3-Methylglutaconyl-CoA <=> (S)-3-Hydroxy-3-methylglutaryl-CoA. Reaction R02085. No gene is listed for this step.
8) (S)-3-Hydroxy-3-methylglutaryl-CoA <=> Acetoacetate. (S)-3-Hydroxy-3-methylglutaryl-CoA <=> Acetyl-CoA + Acetoacetate (R01360, EC 4.1.3.4). Catalysed by hydroxymethylglutaryl-CoA lyase: MAL08_13940.

[Pyridoxal phosphate biosynthesis, erythrose-4P => pyridoxal-P (module M00124, partly present)]
1) D-Erythrose 4-phosphate <=> 4-Phospho-D-erythronate. Reaction R01825. No gene is listed for this step.
2) 4-Phospho-D-erythronate <=> 2-Oxo-3-hydroxy-4-phosphobutanoate. Reaction R04210. No gene is listed for this step.
3) 2-Oxo-3-hydroxy-4-phosphobutanoate <=> O-Phospho-4-hydroxy-L-threonine. O-Phospho-4-hydroxy-L-threonine + 2-Oxoglutarate <=> 2-Oxo-3-hydroxy-4-phosphobutanoate + L-Glutamate (R05085, EC 2.6.1.52). Catalysed by phosphoserine aminotransferase: serC.
4) O-Phospho-4-hydroxy-L-threonine <=> 2-Amino-3-oxo-4-phosphonooxybutyrate. O-Phospho-4-hydroxy-L-threonine + NAD+ <=> 2-Amino-3-oxo-4-phosphonooxybutyrate + NADH + H+ (R05681, EC 1.1.1.262). Catalysed by 4-hydroxythreonine-4-phosphate dehydrogenase: MAL08_03945.
5) 2-Amino-3-oxo-4-phosphonooxybutyrate <=> 3-Amino-2-oxopropyl phosphate. 2-Amino-3-oxo-4-phosphonooxybutyrate <=> 3-Amino-2-oxopropyl phosphate + CO2 (R07406, EC 1.1.1.262). Catalysed by 4-hydroxythreonine-4-phosphate dehydrogenase: MAL08_03945.
6) 3-Amino-2-oxopropyl phosphate <=> Pyridoxine phosphate. 3-Amino-2-oxopropyl phosphate + 1-Deoxy-D-xylulose 5-phosphate <=> Pyridoxine phosphate + Orthophosphate + 2 H2O (R05838, EC 2.6.99.2). Catalysed by pyridoxine 5-phosphate synthase: MAL08_07240.
7) Pyridoxine phosphate <=> Pyridoxal phosphate. Pyridoxine phosphate + Oxygen <=> Hydrogen peroxide + Pyridoxal phosphate (R00278, EC 1.4.3.5). Catalysed by pyridoxamine 5'-phosphate oxidase: pdxH (MAL08_05780).

[Pyrimidine deoxyribonucleotide biosynthesis, UDP => dTTP (module M00938, partly present)]
1) UDP <=> dUDP. Reaction R02018 (MAL08_10135), as in step 7 of module M00053.
2) dUDP <=> dUTP. Reaction R02331 (MAL08_16890), as in step 8 of module M00053.
3) dUTP <=> dUMP. dUTP + H2O <=> dUMP + Diphosphate (R02100, EC 3.6.1.23). Catalysed by dUTP diphosphatase: dut (MAL08_05370).
4) dUMP <=> dTMP. Reaction R02101 or R06613. No gene is listed for this step.
5) dTMP <=> dTDP. ATP + dTMP <=> ADP + dTDP (R02094, EC 2.7.4.9). Catalysed by dTMP kinase: tmk (MAL08_14130).
6) dTDP <=> dTTP. ATP + dTDP <=> ADP + dTTP (R02093, EC 2.7.4.6). Catalysed by nucleoside-diphosphate kinase: MAL08_16890.

[UDP-MurNAc biosynthesis, Fru-6P => UDP-MurNAc (module M00995, partly present)]
1) D-Fructose 6-phosphate <=> D-Glucosamine 6-phosphate. L-Glutamine + D-Fructose 6-phosphate <=> L-Glutamate + D-Glucosamine 6-phosphate (R00768, EC 2.6.1.16). Catalysed by glutamine---fructose-6-phosphate transaminase (isomerizing): glmS (MAL08_14915).
2) D-Glucosamine 6-phosphate <=> alpha-D-Glucosamine 1-phosphate. Reaction R02060. No gene is listed for this step.
3) alpha-D-Glucosamine 1-phosphate <=> N-Acetyl-alpha-D-glucosamine 1-phosphate. Reaction R05332. No gene is listed for this step.
4) N-Acetyl-alpha-D-glucosamine 1-phosphate <=> UDP-N-acetyl-alpha-D-glucosamine. UTP + N-Acetyl-alpha-D-glucosamine 1-phosphate <=> Diphosphate + UDP-N-acetyl-alpha-D-glucosamine (R00416, EC 2.7.7.23). Catalysed by UDP-N-acetylglucosamine pyrophosphorylase: MAL08_15005.
5) UDP-N-acetyl-alpha-D-glucosamine <=> UDP-N-acetyl-3-(1-carboxyvinyl)-D-glucosamine. Phosphoenolpyruvate + UDP-N-acetyl-alpha-D-glucosamine <=> UDP-N-acetyl-3-(1-carboxyvinyl)-D-glucosamine + Orthophosphate (R00660, EC 2.5.1.7). Catalysed by UDP-N-acetylglucosamine 1-carboxyvinyltransferase: murA (MAL08_16520).
6) UDP-N-acetyl-3-(1-carboxyvinyl)-D-glucosamine <=> UDP-N-acetylmuramate. UDP-N-acetylmuramate + NAD+ <=> UDP-N-acetyl-3-(1-carboxyvinyl)-D-glucosamine + NADH + H+ (R03191, EC 1.3.1.98). Catalysed by UDP-N-acetylmuramate dehydrogenase: murB (MAL08_01720). Alternatively: UDP-N-acetylmuramate + NADP+ <=> UDP-N-acetyl-3-(1-carboxyvinyl)-D-glucosamine + NADPH + H+ (R03192, EC 1.3.1.98). Catalysed by UDP-N-acetylmuramate dehydrogenase: murB.

[ADP-LDmanHep biosynthesis, sedoheptulose-7P => ADP-LDmanHep (module M00064, partly present)]
1) Sedoheptulose 7-phosphate <=> D-glycero-beta-D-manno-Heptose 7-phosphate (R05645, EC 5.3.1.28). Catalysed by D-sedoheptulose 7-phosphate isomerase: MAL08_09765, MAL08_11355.
2) D-glycero-beta-D-manno-Heptose 7-phosphate <=> D-glycero-beta-D-manno-Heptose 1,7-bisphosphate. ATP + D-glycero-beta-D-manno-Heptose 7-phosphate <=> ADP + D-glycero-beta-D-manno-Heptose 1,7-bisphosphate (R05646, EC 2.7.1.167). Catalysed by D-glycero-beta-D-manno-heptose-7-phosphate kinase: rfaE1 (MAL08_10360).
3) D-glycero-beta-D-manno-Heptose 1,7-bisphosphate <=> D-glycero-beta-D-manno-Heptose 1-phosphate. Reaction R05647. No gene is listed for this step.
4) D-glycero-beta-D-manno-Heptose 1-phosphate <=> ADP-D-glycero-beta-D-manno-heptose. ATP + D-glycero-beta-D-manno-Heptose 1-phosphate <=> Diphosphate + ADP-D-glycero-beta-D-manno-heptose (R05644, EC 2.7.7.70). Catalysed by D-glycero-beta-D-manno-heptose 1-phosphate adenylyltransferase: rfaE2 (MAL08_10355).
5) ADP-D-glycero-beta-D-manno-heptose <=> ADP-L-glycero-beta-D-manno-heptose (R05176, EC 5.1.3.20). Catalysed by ADP-L-glycero-D-manno-heptose 6-epimerase: rfaD (MAL08_09980).

[Adenine ribonucleotide degradation, AMP => Urate (module M00958, partly present)]
1) AMP <=> IMP. Reaction R00181. No gene is listed for this step.
2) IMP <=> Inosine. IMP + H2O <=> Inosine + Orthophosphate (R01126, EC 3.1.3.5). Catalysed by 5'/3'-nucleotidase: surE (MAL08_15780).
3) From the substrate of step 1: AMP <=> Adenosine. AMP + H2O <=> Adenosine + Orthophosphate (R00183, EC 3.1.3.5). Catalysed by 5'/3'-nucleotidase: surE.
4) Adenosine <=> Inosine. Adenosine + H2O <=> Inosine + Ammonia (R01560, EC 3.5.4.4). Catalysed by purine-nucleoside/S-methyl-5'-thioadenosine phosphorylase / adenosine deaminase: MAL08_09505.
5) Inosine <=> Hypoxanthine. Inosine + Orthophosphate <=> Hypoxanthine + alpha-D-Ribose 1-phosphate (R01863, EC 2.4.2.1). Catalysed by purine-nucleoside/S-methyl-5'-thioadenosine phosphorylase / adenosine deaminase: MAL08_09505; purine/pyrimidine-nucleoside phosphorylase: MAL08_04315.
6) Hypoxanthine <=> Xanthine. Reaction R01768 or R01769. No gene is listed for this step.
7) Xanthine <=> Urate. Reaction R02103 or R02107. No gene is listed for this step.

[Thiamine biosynthesis, archaea, AIR (+ NAD+) => TMP/TPP (module M00896, partly present)]
1) Glycine + NAD+ <=> ADP-5-ethyl-4-methylthiazole-2-carboxylate. Reaction R12026. No gene is listed for this step.
2) ADP-5-ethyl-4-methylthiazole-2-carboxylate <=> 2-(2-Carboxy-4-methylthiazol-5-yl)ethyl phosphate. Reaction R10711. No gene is listed for this step.
3) New starting compound: Aminoimidazole ribotide <=> 4-Amino-2-methyl-5-(phosphooxymethyl)pyrimidine. Aminoimidazole ribotide + S-Adenosyl-L-methionine <=> 4-Amino-2-methyl-5-(phosphooxymethyl)pyrimidine + 5'-Deoxyadenosine + L-Methionine + Formate + CO (R03472, EC 4.1.99.17). Catalysed by phosphomethylpyrimidine synthase: thiC (MAL08_04325).
4) 4-Amino-2-methyl-5-(phosphooxymethyl)pyrimidine <=> 4-Amino-5-hydroxymethyl-2-methylpyrimidine diphosphate. Reaction R04509 (thiD), as in step 3 of module M00899.
5) 4-Amino-5-hydroxymethyl-2-methylpyrimidine diphosphate + 2-(2-Carboxy-4-methylthiazol-5-yl)ethyl phosphate <=> Thiamin monophosphate. 4-Amino-5-hydroxymethyl-2-methylpyrimidine diphosphate + 2-(2-Carboxy-4-methylthiazol-5-yl)ethyl phosphate <=> Thiamin monophosphate + Diphosphate + CO2 (R10712, EC 2.5.1.3). Catalysed by thiamine-phosphate pyrophosphorylase: MAL08_08200.
6) Thiamin monophosphate <=> Thiamin diphosphate. ATP + Thiamin monophosphate <=> ADP + Thiamin diphosphate (R00617, EC 2.7.4.16). Catalysed by thiamine-monophosphate kinase: thiL (MAL08_14380).

[Tyrosine biosynthesis, chorismate => HPP => tyrosine (module M00025, partly present)]
1) Chorismate <=> Prephenate (R01715, EC 5.4.99.5). Catalysed by chorismate mutase / prephenate dehydratase: pheA (MAL08_06125).
2) Prephenate <=> 3-(4-Hydroxyphenyl)pyruvate. Prephenate + NAD+ <=> 3-(4-Hydroxyphenyl)pyruvate + CO2 + NADH + H+ (R01728, EC 1.3.1.12). Catalysed by prephenate dehydrogenase: MAL08_06130.
3) 3-(4-Hydroxyphenyl)pyruvate <=> L-Tyrosine. L-Tyrosine + 2-Oxoglutarate <=> 3-(4-Hydroxyphenyl)pyruvate + L-Glutamate (R00734, EC 2.6.1.1, 2.6.1.9). Catalysed by aspartate aminotransferase: MAL08_09595; histidinol-phosphate aminotransferase: hisC.

[C10-C20 isoprenoid biosynthesis, bacteria (module M00364, partly present)]
1) Dimethylallyl diphosphate + Isopentenyl diphosphate <=> Geranyl diphosphate. Dimethylallyl diphosphate + Isopentenyl diphosphate <=> Diphosphate + Geranyl diphosphate (R01658, EC 2.5.1.1). Catalysed by geranylgeranyl diphosphate synthase, type II: MAL08_01430.
2) Geranyl diphosphate + Isopentenyl diphosphate <=> trans,trans-Farnesyl diphosphate. Geranyl diphosphate + Isopentenyl diphosphate <=> Diphosphate + trans,trans-Farnesyl diphosphate (R02003, EC 2.5.1.10). Catalysed by geranylgeranyl diphosphate synthase, type II: MAL08_01430.
3) trans,trans-Farnesyl diphosphate + Isopentenyl diphosphate <=> Geranylgeranyl diphosphate. trans,trans-Farnesyl diphosphate + Isopentenyl diphosphate <=> Diphosphate + Geranylgeranyl diphosphate (R02061, EC 2.5.1.29). Catalysed by geranylgeranyl diphosphate synthase, type II: MAL08_01430.

[C1-unit interconversion, prokaryotes (module M00140, partly present)]
1) Tetrahydrofolate <=> 5,10-Methylenetetrahydrofolate. 5,10-Methylenetetrahydrofolate + Glycine + H2O <=> Tetrahydrofolate + L-Serine (R00945, EC 2.1.2.1). Catalysed by glycine hydroxymethyltransferase: MAL08_06465.
2) 5,10-Methylenetetrahydrofolate <=> 5,10-Methenyltetrahydrofolate. 5,10-Methylenetetrahydrofolate + NADP+ <=> 5,10-Methenyltetrahydrofolate + NADPH (R01220, EC 1.5.1.5). Catalysed by methylenetetrahydrofolate dehydrogenase (NADP+) / methenyltetrahydrofolate cyclohydrolase: folD (MAL08_07715).
3) 5,10-Methenyltetrahydrofolate <=> 10-Formyltetrahydrofolate. 5,10-Methenyltetrahydrofolate + H2O <=> 10-Formyltetrahydrofolate + H+ (R01655, EC 3.5.4.9). Catalysed by methylenetetrahydrofolate dehydrogenase (NADP+) / methenyltetrahydrofolate cyclohydrolase: folD.
4) 10-Formyltetrahydrofolate <=> Tetrahydrofolate. Reaction R00943. No gene is listed for this step.

[Assimilatory sulfate reduction, sulfate => H2S (module M00176, partly present)]
1) Sulfate <=> Adenylyl sulfate. ATP + Sulfate <=> Diphosphate + Adenylyl sulfate (R00529, EC 2.7.7.4). Catalysed by sulfate adenylyltransferase subunit 1: MAL08_17110; sulfate adenylyltransferase subunit 2: cysD (MAL08_17115).
2) Adenylyl sulfate <=> 3'-Phosphoadenylyl sulfate. Reaction R00509. No gene is listed for this step.
3) 3'-Phosphoadenylyl sulfate <=> Sulfite. Thioredoxin + 3'-Phosphoadenylyl sulfate <=> Thioredoxin disulfide + Sulfite + Adenosine 3',5'-bisphosphate (R02021, EC 1.8.4.8). Catalysed by phosphoadenosine phosphosulfate reductase: MAL08_17120.
4) Sulfite <=> Hydrogen sulfide. Hydrogen sulfide + 6 Oxidized ferredoxin + 3 H2O <=> Sulfite + 6 Reduced ferredoxin + 6 H+ (R00859, EC 1.8.7.1). Catalysed by sulfite reductase (ferredoxin): MAL08_17095.

[Menaquinone biosynthesis, modified futalosine pathway (module M00931, partly present)]
1) Chorismate <=> 3-[(1-Carboxyvinyl)oxy]benzoate. Chorismate <=> 3-[(1-Carboxyvinyl)oxy]benzoate + H2O (R10666, EC 4.2.1.151). Catalysed by chorismate dehydratase: MAL08_09075.
2) 3-[(1-Carboxyvinyl)oxy]benzoate <=> 6-Amino-6-deoxyfutalosine. Reaction R10667. No gene is listed for this step.
3) 6-Amino-6-deoxyfutalosine <=> Dehypoxanthine futalosine. Reaction R10668. No gene is listed for this step.
4) Dehypoxanthine futalosine <=> Cyclic dehypoxanthine futalosine. Dehypoxanthine futalosine + S-Adenosyl-L-methionine <=> Cyclic dehypoxanthine futalosine + 5'-Deoxyadenosine + L-Methionine (R08588, EC 1.21.98.1). Catalysed by cyclic dehypoxanthinyl futalosine synthase: mqnC (MAL08_06510).
5) Cyclic dehypoxanthine futalosine <=> 1,4-Dihydroxy-6-naphthoate. Cyclic dehypoxanthine futalosine <=> 1,4-Dihydroxy-6-naphthoate + Glycerone (R08589, EC 4.1.99.29). Catalysed by 5,8-dihydroxy-2-naphthoate synthase: MAL08_17725.

[Acylglycerol degradation (module M00098, partly present)]
1) Triacylglycerol <=> 1,2-Diacyl-sn-glycerol. Triacylglycerol + H2O <=> 1,2-Diacyl-sn-glycerol + Fatty acid (R02250, EC 3.1.1.3). Catalysed by triacylglycerol lipase: MAL08_02265.
2) 1,2-Diacyl-sn-glycerol <=> 1-Acylglycerol. 1,2-Diacyl-sn-glycerol + H2O <=> 1-Acylglycerol + Fatty acid (R02687, EC 3.1.1.3). Catalysed by triacylglycerol lipase: MAL08_02265.
3) 1-Acylglycerol <=> Glycerol. Reaction R01351. No gene is listed for this step.

[Galactose degradation, Leloir pathway, galactose => alpha-D-glucose-1P (module M00632, partly present)]
1) D-Galactose <=> alpha-D-Galactose. Reaction R10619. No gene is listed for this step.
2) alpha-D-Galactose <=> alpha-D-Galactose 1-phosphate. ATP + alpha-D-Galactose <=> ADP + alpha-D-Galactose 1-phosphate (R01092, EC 2.7.1.6). Catalysed by galactokinase: galK (MAL08_01910).
3) alpha-D-Galactose 1-phosphate + UDP-glucose <=> UDP-alpha-D-galactose + D-Glucose 1-phosphate. Reaction R00955. No gene is listed for this step.
4) UDP-alpha-D-galactose <=> UDP-glucose. UDP-glucose <=> UDP-alpha-D-galactose (R00291, EC 5.1.3.2). Catalysed by UDP-glucose 4-epimerase: galE (MAL08_01655), MAL08_11350.

[Guanine ribonucleotide degradation, GMP => Urate (module M00959, partly present)]
1) GMP <=> Guanosine. GMP + H2O <=> Guanosine + Orthophosphate (R01227, EC 3.1.3.5). Catalysed by 5'/3'-nucleotidase: surE.
2) Guanosine <=> Guanine. Guanosine + Orthophosphate <=> Guanine + alpha-D-Ribose 1-phosphate (R02147, EC 2.4.2.1). Catalysed by purine-nucleoside/S-methyl-5'-thioadenosine phosphorylase / adenosine deaminase: MAL08_09505; purine/pyrimidine-nucleoside phosphorylase: MAL08_04315.
3) Guanine <=> Xanthine. Reaction R01676. No gene is listed for this step.
4) Xanthine <=> Urate. Reaction R02103 or R02107. No gene is listed for this step.

[UDP-Xyl/L-Ara biosynthesis, UDP-Glc => UDP-Xyl => UDP-L-Ala (module M00997, partly present)]
1) UDP-glucose <=> UDP-glucuronate. UDP-glucose + H2O + 2 NAD+ <=> UDP-glucuronate + 2 NADH + 2 H+ (R00286, EC 1.1.1.22). Catalysed by UDPglucose 6-dehydrogenase: MAL08_07035.
2) UDP-glucuronate <=> UDP-D-xylose. UDP-glucuronate <=> UDP-D-xylose + CO2 (R01384, EC 4.1.1.35). Catalysed by UDP-glucuronate decarboxylase: MAL08_00245.
3) UDP-D-xylose <=> UDP-L-arabinose. Reaction R01473. No gene is listed for this step.

[Further reactions]
* Acetyl-[acyl-carrier protein] + Malonyl-[acyl-carrier protein] <=> Acetoacetyl-[acp]. Acetyl-[acyl-carrier protein] + Malonyl-[acyl-carrier protein] <=> Acetoacetyl-[acp] + CO2 + Acyl-carrier protein (R04355, EC 2.3.1.179). Catalysed by 3-oxoacyl-[acyl-carrier-protein] synthase II: MAL08_11895.
* Acetoacetyl-[acp] <=> (3R)-3-Hydroxybutanoyl-[acyl-carrier protein]. (3R)-3-Hydroxybutanoyl-[acyl-carrier protein] + NADP+ <=> Acetoacetyl-[acp] + NADPH + H+ (R04533, EC 1.1.1.100). Catalysed by 3-oxoacyl-[acyl-carrier protein] reductase: MAL08_00100, MAL08_03760, MAL08_09970, fabG (MAL08_18125), MAL08_18675.
* Butyryl-[acp] + Malonyl-[acyl-carrier protein] <=> 3-Oxohexanoyl-[acp]. Butyryl-[acp] + Malonyl-[acyl-carrier protein] <=> 3-Oxohexanoyl-[acp] + CO2 + Acyl-carrier protein (R04952, EC 2.3.1.179). Catalysed by 3-oxoacyl-[acyl-carrier-protein] synthase II: MAL08_11895.
* 3-Oxohexanoyl-[acp] <=> (3R)-3-Hydroxyhexanoyl-[acyl-carrier protein]. (3R)-3-Hydroxyhexanoyl-[acyl-carrier protein] + NADP+ <=> 3-Oxohexanoyl-[acp] + NADPH + H+ (R04953, EC 1.1.1.100). Catalysed by 3-oxoacyl-[acyl-carrier protein] reductase: MAL08_00100, MAL08_03760, MAL08_09970, fabG, MAL08_18675.
* Hexanoyl-[acp] + Malonyl-[acyl-carrier protein] <=> 3-Oxooctanoyl-[acp]. Hexanoyl-[acp] + Malonyl-[acyl-carrier protein] <=> 3-Oxooctanoyl-[acp] + CO2 + Acyl-carrier protein (R04957, EC 2.3.1.179). Catalysed by 3-oxoacyl-[acyl-carrier-protein] synthase II: MAL08_11895.
* 3-Oxooctanoyl-[acp] <=> (3R)-3-Hydroxyoctanoyl-[acyl-carrier protein]. (3R)-3-Hydroxyoctanoyl-[acyl-carrier protein] + NADP+ <=> 3-Oxooctanoyl-[acp] + NADPH + H+ (R04536, EC 1.1.1.100). Catalysed by 3-oxoacyl-[acyl-carrier protein] reductase: MAL08_00100, MAL08_03760, MAL08_09970, fabG, MAL08_18675.
* Octanoyl-[acp] + Malonyl-[acyl-carrier protein] <=> 3-Oxodecanoyl-[acp]. Octanoyl-[acp] + Malonyl-[acyl-carrier protein] <=> 3-Oxodecanoyl-[acp] + CO2 + Acyl-carrier protein (R04960, EC 2.3.1.179). Catalysed by 3-oxoacyl-[acyl-carrier-protein] synthase II: MAL08_11895.
* 3-Oxodecanoyl-[acp] <=> (3R)-3-Hydroxydecanoyl-[acyl-carrier protein]. (3R)-3-Hydroxydecanoyl-[acyl-carrier protein] + NADP+ <=> 3-Oxodecanoyl-[acp] + NADPH (R04534, EC 1.1.1.100). Catalysed by 3-oxoacyl-[acyl-carrier protein] reductase: MAL08_00100, MAL08_03760, MAL08_09970, fabG, MAL08_18675.
* Decanoyl-[acp] + Malonyl-[acyl-carrier protein] <=> 3-Oxododecanoyl-[acp]. Decanoyl-[acp] + Malonyl-[acyl-carrier protein] <=> 3-Oxododecanoyl-[acp] + CO2 + Acyl-carrier protein (R04963, EC 2.3.1.179). Catalysed by 3-oxoacyl-[acyl-carrier-protein] synthase II: MAL08_11895.
